A KEGG organism pathway
Organism: Amycolatopsis sp. CA-230715 (Prokaryotes > Bacteria > Actinomycetota > Amycolatopsis)
Derived from the reference map by orthology, which does not show that the pathway is active here.
Only part of this genome's gene assignments is listed here.

Reactions
- Urea => CO2. Urea + H2O <=> CO2 + 2 Ammonia (R00131, EC 3.5.1.5). Catalysed by urease subunit alpha: ureC (HUW46_05167); urease subunit beta: ureB1 (HUW46_05166); urease subunit gamma: ureA1 (HUW46_05165).
- Urea => HCO3-. Urea + 2 H2O <=> HCO3- + 2 Ammonia (R13420, EC 3.5.1.5). Catalysed by urease subunit alpha: ureC; urease subunit beta: ureB1; urease subunit gamma: ureA1.

This pathway is Atrazine degradation - Amycolatopsis sp. CA-230715.
KEGG pathway amyz00791
Class: Metabolism > Xenobiotics biodegradation and metabolism
